Microbial metabolism in diverse environments - Corynebacterium diphtheriae 241
KEGG pathway cdp01120
Organism: Corynebacterium diphtheriae 241 (Prokaryotes > Bacteria > Actinomycetota > Corynebacterium)
Genes are placed on KEGG's reference pathway by orthology. The organism may not use every step.
Class: Pathway map

Pentose phosphate pathway (Pentose phosphate cycle) (module M00004, complete in this genome)
(1) beta-D-Glucose 6-phosphate <=> D-Glucono-1,5-lactone 6-phosphate. beta-D-Glucose 6-phosphate + NADP+ <=> D-Glucono-1,5-lactone 6-phosphate + NADPH + H+ (R02736, EC 1.1.1.363, 1.1.1.49). Catalysed by glucose-6-phosphate 1-dehydrogenase: zwf (CD241_1234). Alternatively: beta-D-Glucose 6-phosphate + NAD+ <=> D-Glucono-1,5-lactone 6-phosphate + NADH + H+ (R10907, EC 1.1.1.363). Catalysed by glucose-6-phosphate 1-dehydrogenase: zwf.
(2) D-Glucono-1,5-lactone 6-phosphate <=> 6-Phospho-D-gluconate. D-Glucono-1,5-lactone 6-phosphate + H2O <=> 6-Phospho-D-gluconate (R02035, EC 3.1.1.31). Catalysed by 6-phosphogluconolactonase: pgl (CD241_1236).
(3) 6-Phospho-D-gluconate <=> D-Ribulose 5-phosphate. 6-Phospho-D-gluconate + NADP+ <=> D-Ribulose 5-phosphate + CO2 + NADPH + H+ (R01528, EC 1.1.1.44). Catalysed by 6-phosphogluconate dehydrogenase: gnd (CD241_1143). Alternatively: 6-Phospho-D-gluconate + NAD+ <=> D-Ribulose 5-phosphate + CO2 + NADH + H+ (R10221, EC 1.1.1.343). Catalysed by 6-phosphogluconate dehydrogenase: gnd.
(4) D-Ribulose 5-phosphate <=> D-Xylulose 5-phosphate (R01529, EC 5.1.3.1). Catalysed by ribulose-phosphate 3-epimerase: rpe (CD241_1250).
(5) From the product of step 3: D-Ribulose 5-phosphate <=> D-Ribose 5-phosphate. D-Ribose 5-phosphate <=> D-Ribulose 5-phosphate (R01056, EC 5.3.1.6). Catalysed by ribose 5-phosphate isomerase B: rpi (CD241_1728).
(6) D-Ribose 5-phosphate + D-Xylulose 5-phosphate <=> Sedoheptulose 7-phosphate + D-Glyceraldehyde 3-phosphate. Sedoheptulose 7-phosphate + D-Glyceraldehyde 3-phosphate <=> D-Ribose 5-phosphate + D-Xylulose 5-phosphate (R01641, EC 2.2.1.1). Catalysed by transketolase: tkt (CD241_1232).
(7) Sedoheptulose 7-phosphate + D-Glyceraldehyde 3-phosphate <=> D-Erythrose 4-phosphate + D-Fructose 6-phosphate (R08575, EC 2.2.1.2). Catalysed by transaldolase: tal (CD241_1233).
(8) D-Erythrose 4-phosphate + D-Xylulose 5-phosphate <=> D-Fructose 6-phosphate + D-Glyceraldehyde 3-phosphate. D-Fructose 6-phosphate + D-Glyceraldehyde 3-phosphate <=> D-Erythrose 4-phosphate + D-Xylulose 5-phosphate (R01067, EC 2.2.1.1). Catalysed by transketolase: tkt.
(9) D-Fructose 6-phosphate <=> alpha-D-Glucose 6-phosphate. alpha-D-Glucose 6-phosphate <=> D-Fructose 6-phosphate (R13199, EC 5.3.1.9). Catalysed by glucose-6-phosphate isomerase: pgi (CD241_0746).
(10) alpha-D-Glucose 6-phosphate <=> beta-D-Glucose 6-phosphate (R02739, EC 5.1.3.15, 5.3.1.9). Catalysed by glucose-6-phosphate 1-epimerase: CD241_2225; glucose-6-phosphate isomerase: pgi.

Phosphate acetyltransferase-acetate kinase pathway, acetyl-CoA => acetate (module M00579, complete in this genome)
(1) Acetyl-CoA <=> Acetyl phosphate. Acetyl-CoA + Orthophosphate <=> CoA + Acetyl phosphate (R00230, EC 2.3.1.8). Catalysed by phosphate acetyltransferase: pta (CD241_1951).
(2) Acetyl phosphate <=> Acetate. ATP + Acetate <=> ADP + Acetyl phosphate (R00315, EC 2.7.2.1). Catalysed by acetate kinase: ackA (CD241_1950).

CAM (Crassulacean acid metabolism), dark (module M00168, complete in this genome)
(1) Phosphoenolpyruvate + CO2 <=> Oxaloacetate. Orthophosphate + Oxaloacetate <=> H2O + Phosphoenolpyruvate + CO2 (R00345, EC 4.1.1.31). Catalysed by phosphoenolpyruvate carboxylase: ppc (CD241_1033).
(2) Oxaloacetate <=> (S)-Malate. (S)-Malate + NAD+ <=> Oxaloacetate + NADH + H+ (R00342, EC 1.1.1.37). Catalysed by malate dehydrogenase: mdh (CD241_1719).

Reductive pentose phosphate cycle (Calvin cycle) (module M00165, partly present)
(1) CO2 + D-Ribulose 1,5-bisphosphate <=> 3-Phospho-D-glycerate. Reaction R00024. No gene is listed for this step.
(2) 3-Phospho-D-glycerate <=> 3-Phospho-D-glyceroyl phosphate. ATP + 3-Phospho-D-glycerate <=> ADP + 3-Phospho-D-glyceroyl phosphate (R01512, EC 2.7.2.3). Catalysed by phosphoglycerate kinase: pgk (CD241_1239).
(3) 3-Phospho-D-glyceroyl phosphate <=> D-Glyceraldehyde 3-phosphate. D-Glyceraldehyde 3-phosphate + Orthophosphate + NAD+ <=> 3-Phospho-D-glyceroyl phosphate + NADH + H+ (R01061, EC 1.2.1.12). Catalysed by glyceraldehyde 3-phosphate dehydrogenase (phosphorylating): gapB (CD241_0801), gapA (CD241_1240).
(4) D-Glyceraldehyde 3-phosphate <=> Glycerone phosphate (R01015, EC 5.3.1.1). Catalysed by triosephosphate isomerase (TIM): tpi (CD241_1238).
(5) D-Glyceraldehyde 3-phosphate + Glycerone phosphate <=> D-Fructose 1,6-bisphosphate. D-Fructose 1,6-bisphosphate <=> Glycerone phosphate + D-Glyceraldehyde 3-phosphate (R01068, EC 4.1.2.13). Catalysed by fructose-bisphosphate aldolase, class II: fda (CD241_1985).
(6) D-Fructose 1,6-bisphosphate <=> D-Fructose 6-phosphate. D-Fructose 1,6-bisphosphate + H2O <=> D-Fructose 6-phosphate + Orthophosphate (R00762, EC 3.1.3.11). Catalysed by fructose-1,6-bisphosphatase II: fbp (CD241_0845).
(7) D-Fructose 6-phosphate + D-Glyceraldehyde 3-phosphate <=> D-Erythrose 4-phosphate + D-Xylulose 5-phosphate. Reaction R01067 (tkt), as in step 8 of module M00004.
(8) D-Erythrose 4-phosphate + Glycerone phosphate <=> Sedoheptulose 1,7-bisphosphate. Sedoheptulose 1,7-bisphosphate <=> Glycerone phosphate + D-Erythrose 4-phosphate (R01829, EC 4.1.2.13). Catalysed by fructose-bisphosphate aldolase, class II: fda.
(9) From the product of step 7: D-Erythrose 4-phosphate + D-Fructose 6-phosphate <=> Sedoheptulose 7-phosphate + D-Glyceraldehyde 3-phosphate. Reaction R08575 (tal), as in step 7 of module M00004.
(10) From the product of step 8: Sedoheptulose 1,7-bisphosphate <=> Sedoheptulose 7-phosphate. Reaction R01845. No gene is listed for this step.
(11) Sedoheptulose 7-phosphate + D-Glyceraldehyde 3-phosphate <=> D-Ribose 5-phosphate + D-Xylulose 5-phosphate. Reaction R01641 (tkt), as in step 6 of module M00004.
(12) D-Ribose 5-phosphate <=> D-Ribulose 5-phosphate. Reaction R01056 (rpi), as in step 5 of module M00004.
(13) From the product of step 11: D-Xylulose 5-phosphate <=> D-Ribulose 5-phosphate. Reaction R01529 (rpe), as in step 4 of module M00004.
(14) D-Ribulose 5-phosphate <=> D-Ribulose 1,5-bisphosphate. Reaction R01523. No gene is listed for this step.

Reductive citrate cycle (Arnon-Buchanan cycle) (module M00173, partly present)
(1) Acetyl-CoA <=> Pyruvate. Reaction R01196 or R10866. No gene is listed for this step.
(2) Pyruvate <=> Phosphoenolpyruvate. Reaction R00199 or R00206. No gene is listed for this step.
(3) Phosphoenolpyruvate <=> Oxaloacetate. Reaction R00345 (ppc), as in step 1 of module M00168.
  Alternative to steps 2-3: Pyruvate <=> Oxaloacetate. ATP + Pyruvate + HCO3- <=> ADP + Orthophosphate + Oxaloacetate (R00344, EC 6.4.1.1). Catalysed by pyruvate carboxylase: pyc (CD241_0586).
(4) Oxaloacetate <=> (S)-Malate. Reaction R00342 (mdh), as in step 2 of module M00168.
(5) (S)-Malate <=> Fumarate. (S)-Malate <=> Fumarate + H2O (R01082, EC 4.2.1.2). Catalysed by fumarate hydratase, class II: fum (CD241_0844).
(6) Fumarate <=> Succinate. Quinone + Succinate <=> Hydroquinone + Fumarate (R02164, EC 1.3.5.1). Catalysed by succinate dehydrogenase flavoprotein subunit: sdhA (CD241_0310); succinate dehydrogenase iron-sulfur subunit: sdhC (CD241_0311); succinate dehydrogenase cytochrome b subunit: sdhB (CD241_0309).
(7) Succinate <=> Succinyl-CoA. Reaction R00405. No gene is listed for this step.
(8) Succinyl-CoA <=> 2-Oxoglutarate. Reaction R01197. No gene is listed for this step.
(9) 2-Oxoglutarate <=> Isocitrate. Isocitrate + NADP+ <=> 2-Oxoglutarate + CO2 + NADPH + H+ (R00267, EC 1.1.1.42). Catalysed by isocitrate dehydrogenase: icd (CD241_0570).
(10) Isocitrate <=> cis-Aconitate. Isocitrate <=> cis-Aconitate + H2O (R01900, EC 4.2.1.3). Catalysed by aconitate hydratase: acn (CD241_1214).
(11) cis-Aconitate <=> Citrate. Citrate <=> cis-Aconitate + H2O (R01325, EC 4.2.1.3). Catalysed by aconitate hydratase: acn.
(12) Citrate <=> (3S)-Citryl-CoA. Reaction R01322. No gene is listed for this step.
(13) (3S)-Citryl-CoA <=> Oxaloacetate + Acetyl-CoA. Reaction R00354. No gene is listed for this step.

Methylcitrate cycle (module M00982, partly present)
(1) Oxaloacetate + Propanoyl-CoA <=> 2-Methylcitrate. Reaction R00931. No gene is listed for this step.
(2) 2-Methylcitrate <=> 2-Methyl-trans-aconitate. Reaction R11263. No gene is listed for this step.
(3) 2-Methyl-trans-aconitate <=> (Z)-But-2-ene-1,2,3-tricarboxylate. Reaction R11264. No gene is listed for this step.
(4) (Z)-But-2-ene-1,2,3-tricarboxylate <=> (2S,3R)-3-Hydroxybutane-1,2,3-tricarboxylate. (2S,3R)-3-Hydroxybutane-1,2,3-tricarboxylate <=> (Z)-But-2-ene-1,2,3-tricarboxylate + H2O (R04425, EC 4.2.1.99). Catalysed by aconitate hydratase A / 2-methylisocitrate dehydratase: acn.
(5) (2S,3R)-3-Hydroxybutane-1,2,3-tricarboxylate <=> Succinate. Reaction R00409. No gene is listed for this step.
(6) Succinate <=> Fumarate. Reaction R02164 (sdhA, sdhC, sdhB), as in step 6 of module M00173.
(7) Fumarate <=> (S)-Malate. Reaction R01082 (fum), as in step 5 of module M00173.
(8) (S)-Malate <=> Oxaloacetate. Reaction R00342 (mdh), as in step 2 of module M00168. Alternatively: (S)-Malate + Quinone <=> Oxaloacetate + Hydroquinone (R00361, EC 1.1.5.4). Catalysed by malate dehydrogenase (quinone): mqo (CD241_1437).

Denitrification, nitrate => nitrogen (module M00529, partly present)
(1) Nitrate <=> Nitrite. Nitrite + Acceptor + H2O <=> Nitrate + Reduced acceptor (R00798, EC 1.7.99.-). Catalysed by nitrate reductase / nitrite oxidoreductase, alpha subunit: narG (CD241_0440); nitrate reductase / nitrite oxidoreductase, beta subunit: narH (CD241_0439); nitrate reductase gamma subunit: narI (CD241_0437).
(2) Nitrite <=> Nitric oxide. Nitric oxide + H2O + Ferricytochrome c <=> Nitrite + Ferrocytochrome c + H+ (R00783, EC 1.7.2.1). Catalysed by nitrite reductase (NO-forming): CD241_1784. Alternatively: Nitric oxide + H2O + Oxidized azurin <=> Nitrite + Reduced azurin + H+ (R00785, EC 1.7.2.1). Catalysed by nitrite reductase (NO-forming): CD241_1784.
(3) Nitric oxide <=> Nitrous oxide. 2 Nitric oxide + 2 Ferrocytochrome c + 2 H+ <=> Nitrous oxide + 2 Ferricytochrome c + H2O (R00294, EC 1.7.2.5). Catalysed by nitric oxide reductase subunit B: CD241_2139.
(4) Nitrous oxide <=> Nitrogen. Reaction R02804. No gene is listed for this step.

Further reactions
  Acetyl-CoA <=> Malonyl-CoA. ATP + Acetyl-CoA + HCO3- <=> ADP + Orthophosphate + Malonyl-CoA (R00742, EC 6.4.1.2). Catalysed by acetyl-CoA/propionyl-CoA/long-chain acyl-CoA carboxylase, biotin carboxylase, biotin carboxyl carrier protein: accBC (CD241_0589).
  Propenoyl-CoA <=> Propanoyl-CoA. Propanoyl-CoA + NADP+ <=> Propenoyl-CoA + NADPH + H+ (R00919, EC 1.3.1.-). Catalysed by acrylyl-CoA reductase (NADPH): CD241_1740.
  Propanoyl-CoA <=> (S)-Methylmalonyl-CoA. ATP + Propanoyl-CoA + HCO3- <=> ADP + Orthophosphate + (S)-Methylmalonyl-CoA (R01859, EC 6.4.1.3). Catalysed by acetyl-CoA/propionyl-CoA/long-chain acyl-CoA carboxylase, biotin carboxylase, biotin carboxyl carrier protein: accBC; propionyl-CoA/long-chain acyl-CoA carboxylase carboxyl transferase subunit: accD1 (CD241_0598), pccB1 (CD241_0600); acyl-CoA carboxylase epsilon subunit: CD241_0597.
  (S)-Methylmalonyl-CoA <=> (R)-Methylmalonyl-CoA. (R)-Methylmalonyl-CoA <=> (S)-Methylmalonyl-CoA (R02765, EC 5.1.99.1). Catalysed by methylmalonyl-CoA/ethylmalonyl-CoA epimerase: CD241_0965.
  (R)-Methylmalonyl-CoA <=> Succinyl-CoA (R00833, EC 5.4.99.2). Catalysed by methylmalonyl-CoA mutase: sbm (CD241_1203), CD241_1204.
  (2S)-Ethylmalonyl-CoA <=> (2R)-Ethylmalonyl-CoA (R09979, EC 5.1.99.1). Catalysed by methylmalonyl-CoA/ethylmalonyl-CoA epimerase: CD241_0965.
  Oxaloacetate + Acetyl-CoA <=> Citrate. Citrate + CoA <=> Acetyl-CoA + H2O + Oxaloacetate (R00351, EC 2.3.3.1). Catalysed by citrate synthase: gltA (CD241_0712).
  Isocitrate <=> Oxalosuccinate. Isocitrate + NADP+ <=> Oxalosuccinate + NADPH + H+ (R01899, EC 1.1.1.42). Catalysed by isocitrate dehydrogenase: icd.
  Oxalosuccinate <=> 2-Oxoglutarate. Oxalosuccinate <=> 2-Oxoglutarate + CO2 (R00268, EC 1.1.1.42). Catalysed by isocitrate dehydrogenase: icd.
  2-Oxoglutarate <=> L-Glutamate. L-Glutamate + NADP+ + H2O <=> 2-Oxoglutarate + Ammonia + NADPH + H+ (R00248, EC 1.4.1.4). Catalysed by glutamate dehydrogenase (NADP+): gdh (CD241_1484).
  5-Oxopentanoate <=> Glutarate. 5-Oxopentanoate + NAD+ + H2O <=> Glutarate + NADH + H+ (R02401, EC 1.2.1.20). Catalysed by succinate-semialdehyde dehydrogenase / glutarate-semialdehyde dehydrogenase: CD241_0747, CD241_2216.
  Glycine <=> L-Serine. 5,10-Methylenetetrahydrofolate + Glycine + H2O <=> Tetrahydrofolate + L-Serine (R00945, EC 2.1.2.1). Catalysed by glycine hydroxymethyltransferase: glyA (CD241_0838).
  D-Glycerate <=> 2-Phospho-D-glycerate. D-Glycerate + ATP <=> 2-Phospho-D-glycerate + ADP (R08572, EC 2.7.1.165). Catalysed by glycerate 2-kinase: CD241_1485.
  2-Phospho-D-glycerate <=> Phosphoenolpyruvate. 2-Phospho-D-glycerate <=> Phosphoenolpyruvate + H2O (R00658, EC 4.2.1.11). Catalysed by enolase 1/2/3: eno (CD241_0824).
  Formate + Tetrahydrofolate <=> 10-Formyltetrahydrofolate. Tetrahydrofolate + Formate + ATP <=> ADP + Orthophosphate + 10-Formyltetrahydrofolate (R00943, EC 6.3.4.3). Catalysed by formate--tetrahydrofolate ligase: fhs (CD241_1183).
  10-Formyltetrahydrofolate <=> 5,10-Methenyltetrahydrofolate. 5,10-Methenyltetrahydrofolate + H2O <=> 10-Formyltetrahydrofolate + H+ (R01655, EC 3.5.4.9). Catalysed by methylenetetrahydrofolate dehydrogenase (NADP+) / methenyltetrahydrofolate cyclohydrolase: folD (CD241_0558).
  5,10-Methenyltetrahydrofolate <=> 5,10-Methylenetetrahydrofolate. 5,10-Methylenetetrahydrofolate + NADP+ <=> 5,10-Methenyltetrahydrofolate + NADPH (R01220, EC 1.5.1.5). Catalysed by methylenetetrahydrofolate dehydrogenase (NADP+) / methenyltetrahydrofolate cyclohydrolase: folD.
  5,10-Methylenetetrahydrofolate <=> 5-Methyltetrahydrofolate. 5-Methyltetrahydrofolate + NAD+ <=> 5,10-Methylenetetrahydrofolate + NADH + H+ (R07168, EC 1.5.1.54). Catalysed by methylenetetrahydrofolate reductase (NADH): metF (CD241_1547).
  (2R)-3-Sulfolactate <=> 3-Sulfopyruvate. (2R)-3-Sulfolactate + NAD+ <=> 3-Sulfopyruvate + NADH + H+ (R07136, EC 1.1.1.37). Catalysed by malate dehydrogenase: mdh.
  L-Aspartate <=> 4-Phospho-L-aspartate. ATP + L-Aspartate <=> ADP + 4-Phospho-L-aspartate (R00480, EC 2.7.2.4). Catalysed by aspartate kinase: lysC (CD241_0230).
  4-Phospho-L-aspartate <=> L-Aspartate 4-semialdehyde. L-Aspartate 4-semialdehyde + Orthophosphate + NADP+ <=> 4-Phospho-L-aspartate + NADPH + H+ (R02291, EC 1.2.1.11). Catalysed by aspartate-semialdehyde dehydrogenase: CD241_0232.
  Ascorbate <=> L-Ascorbate 6-phosphate. Protein N(pi)-phospho-L-histidine + Ascorbate <=> Protein histidine + L-Ascorbate 6-phosphate (R07671, EC 2.7.1.194). Catalysed by ascorbate PTS system EIIA or EIIAB component: CD241_2217; ascorbate PTS system EIIC component: ulaA (CD241_2218).
  D-Fructose 6-phosphate <=> D-Fructose 1,6-bisphosphate. ATP + D-Fructose 6-phosphate <=> ADP + D-Fructose 1,6-bisphosphate (R00756, EC 2.7.1.11). Catalysed by ATP-dependent phosphofructokinase / diphosphate-dependent phosphofructokinase: pfkA (CD241_0998).
  Nitrate <=> Nitrite. Nitrate + Hydroquinone <=> Nitrite + Quinone + H2O (R09497, EC 1.7.5.1). Catalysed by nitrate reductase / nitrite oxidoreductase, alpha subunit: narG; nitrate reductase / nitrite oxidoreductase, beta subunit: narH; nitrate reductase gamma subunit: narI.
  Acetaldehyde <=> Acetate. Acetaldehyde + NADP+ + H2O <=> Acetate + NADPH + H+ (R00711, EC 1.2.1.-). Catalysed by aldehyde dehydrogenase: aldA (CD241_2008).
  Glycolate <=> Glyoxylate. Glycolate + Oxygen <=> Glyoxylate + Hydrogen peroxide (R00475, EC 1.1.3.15). Catalysed by glycolate dehydrogenase iron-sulfur subunit: CD241_1149.
  Glycolate <=> Glyoxylate. Glycolate + Acceptor <=> Glyoxylate + Reduced acceptor (R00476, EC 1.1.99.14). Catalysed by glycolate dehydrogenase iron-sulfur subunit: CD241_1149.
  Succinate <=> Succinyl-CoA. Succinyl-CoA + Acetate <=> Acetyl-CoA + Succinate (R10343, EC 2.8.3.18). Catalysed by succinyl-CoA:acetate CoA-transferase: cat1 (CD241_1814).
  Pyruvate <=> Phosphoenolpyruvate. ATP + Pyruvate <=> ADP + Phosphoenolpyruvate (R00200, EC 2.7.1.40). Catalysed by pyruvate kinase: pyk (CD241_1491).
  Pyruvate <=> Acetyl-CoA. Pyruvate + CoA + NAD+ <=> Acetyl-CoA + CO2 + NADH + H+ (R00209, EC 1.2.1.104). Catalysed by pyruvate dehydrogenase E1 component: aceE (CD241_1620); dihydrolipoyl dehydrogenase: lpd (CD241_0307); pyruvate dehydrogenase E2 component (dihydrolipoyllysine-residue acetyltransferase): sucB (CD241_1574).
  Pyruvate <=> Acetyl-CoA. Acetyl-CoA + Formate <=> CoA + Pyruvate (R00212, EC 2.3.1.54). Catalysed by formate C-acetyltransferase: pflB (CD241_0320).
  Succinate semialdehyde <=> Succinate. Succinate semialdehyde + NAD+ + H2O <=> Succinate + NADH + H+ (R00713, EC 1.2.1.16). Catalysed by succinate-semialdehyde dehydrogenase / glutarate-semialdehyde dehydrogenase: CD241_0747, CD241_2216.
  Succinate semialdehyde <=> Succinate. Succinate semialdehyde + NADP+ + H2O <=> Succinate + NADPH + H+ (R00714, EC 1.2.1.16, 1.2.1.79). Catalysed by succinate-semialdehyde dehydrogenase / glutarate-semialdehyde dehydrogenase: CD241_0747, CD241_2216.
  Oxaloacetate <=> Phosphoenolpyruvate. GTP + Oxaloacetate <=> GDP + Phosphoenolpyruvate + CO2 (R00431, EC 4.1.1.32). Catalysed by phosphoenolpyruvate carboxykinase (GTP): pck (CD241_2066).
  Oxaloacetate <=> Phosphoenolpyruvate. ITP + Oxaloacetate <=> IDP + Phosphoenolpyruvate + CO2 (R00726, EC 4.1.1.32). Catalysed by phosphoenolpyruvate carboxykinase (GTP): pck.
  2-Oxoglutarate <=> Succinyl-CoA. 2-Oxoglutarate + CoA + NAD+ <=> Succinyl-CoA + CO2 + NADH + H+ (R08549, EC 1.2.1.105). Catalysed by dihydrolipoyl dehydrogenase: lpd; multifunctional 2-oxoglutarate metabolism enzyme: sucA (CD241_0910).
  L-Glutamate <=> L-Glutamyl-tRNA(Glu). tRNA(Glu) + L-Glutamate + ATP <=> L-Glutamyl-tRNA(Glu) + Diphosphate + AMP (R05578, EC 6.1.1.17). Catalysed by glutamyl-tRNA synthetase: gltX (CD241_0206), gltS (CD241_1024).
  L-Glutamyl-tRNA(Glu) <=> (S)-4-Amino-5-oxopentanoate. L-Glutamyl-tRNA(Glu) + NADPH + H+ <=> (S)-4-Amino-5-oxopentanoate + tRNA(Glu) + NADP+ (R04109, EC 1.2.1.70). Catalysed by glutamyl-tRNA reductase: hemA (CD241_0339).
  (S)-4-Amino-5-oxopentanoate <=> 5-Aminolevulinate. 5-Aminolevulinate <=> (S)-4-Amino-5-oxopentanoate (R02272, EC 5.4.3.8). Catalysed by glutamate-1-semialdehyde 2,1-aminomutase: hemL (CD241_0348).
  5-Aminolevulinate <=> Porphobilinogen. 2 5-Aminolevulinate <=> Porphobilinogen + 2 H2O (R00036, EC 4.2.1.24). Catalysed by porphobilinogen synthase: hemB (CD241_0342).
  Porphobilinogen <=> Hydroxymethylbilane. 4 Porphobilinogen + H2O <=> Hydroxymethylbilane + 4 Ammonia (R00084, EC 2.5.1.61). Catalysed by hydroxymethylbilane synthase: hemC (CD241_0340).
  Hydroxymethylbilane <=> Uroporphyrinogen III. Hydroxymethylbilane <=> Uroporphyrinogen III + H2O (R03165, EC 4.2.1.75). Catalysed by uroporphyrinogen III methyltransferase / synthase: hemD (CD241_0341).
  Uroporphyrinogen III <=> Precorrin 2. 2 S-Adenosyl-L-methionine + Uroporphyrinogen III <=> 2 S-Adenosyl-L-homocysteine + Precorrin 2 (R03194, EC 2.1.1.107). Catalysed by uroporphyrin-III C-methyltransferase: CD241_1430; uroporphyrinogen III methyltransferase / synthase: hemD.
  3-Phospho-D-glycerate <=> 3-Phosphonooxypyruvate. 3-Phospho-D-glycerate + NAD+ <=> 3-Phosphonooxypyruvate + NADH + H+ (R01513, EC 1.1.1.95). Catalysed by D-3-phosphoglycerate dehydrogenase / 2-oxoglutarate reductase: serA (CD241_1014).
  D-Fructose 6-phosphate <=> D-Fructose 1,6-bisphosphate. Diphosphate + D-Fructose 6-phosphate <=> Orthophosphate + D-Fructose 1,6-bisphosphate (R00764, EC 2.7.1.90). Catalysed by ATP-dependent phosphofructokinase / diphosphate-dependent phosphofructokinase: pfkA.
  D-Ribose 5-phosphate <=> 5-Phospho-alpha-D-ribose 1-diphosphate. ATP + D-Ribose 5-phosphate <=> AMP + 5-Phospho-alpha-D-ribose 1-diphosphate (R01049, EC 2.7.6.1). Catalysed by ribose-phosphate pyrophosphokinase: prsA (CD241_0810).
  L-Serine <=> O-Acetyl-L-serine. L-Serine + Acetyl-CoA <=> O-Acetyl-L-serine + CoA (R00586, EC 2.3.1.30). Catalysed by serine O-acetyltransferase: cysE (CD241_1799).
  Hydrogen sulfide + O-Acetyl-L-serine <=> Acetate + L-Cysteine. O-Acetyl-L-serine + Hydrogen sulfide <=> L-Cysteine + Acetate (R00897, EC 2.5.1.47). Catalysed by cysteine synthase: cysK (CD241_1798).
  L-Serine <=> 5,10-Methylenetetrahydromethanopterin. L-Serine + 5,6,7,8-Tetrahydromethanopterin <=> 5,10-Methylenetetrahydromethanopterin + Glycine + H2O (R09099, EC 2.1.2.1). Catalysed by glycine hydroxymethyltransferase: glyA.
  2-Phospho-D-glycerate <=> 3-Phospho-D-glycerate (R01518, EC 5.4.2.11). Catalysed by 2,3-bisphosphoglycerate-dependent phosphoglycerate mutase: gpmA (CD241_0327).
  alpha-D-Glucose 6-phosphate <=> beta-D-Fructose 6-phosphate (R02740, EC 5.3.1.9). Catalysed by glucose-6-phosphate isomerase: pgi.
  D-Gluconic acid <=> 6-Phospho-D-gluconate. ATP + D-Gluconic acid <=> ADP + 6-Phospho-D-gluconate (R01737, EC 2.7.1.12). Catalysed by gluconokinase: gntK (CD241_0208).
  L-Aspartate 4-semialdehyde <=> (2S,4S)-4-Hydroxy-2,3,4,5-tetrahydrodipicolinate. L-Aspartate 4-semialdehyde + Pyruvate <=> (2S,4S)-4-Hydroxy-2,3,4,5-tetrahydrodipicolinate + H2O (R10147, EC 4.3.3.7). Catalysed by 4-hydroxy-tetrahydrodipicolinate synthase: CD241_0449, dapA1 (CD241_1410).
  Ammonia <=> L-Glutamine. ATP + L-Glutamate + Ammonia <=> ADP + Orthophosphate + L-Glutamine (R00253, EC 6.3.1.2). Catalysed by glutamine synthetase: glnA1 (CD241_1579), glnA2 (CD241_1605).
  3'-Phosphoadenylyl sulfate <=> Adenylyl sulfate. 3'-Phosphoadenylyl sulfate + H2O <=> Adenylyl sulfate + Orthophosphate (R00508, EC 3.1.3.7). Catalysed by 3'(2'), 5'-bisphosphate nucleotidase: cysQ (CD241_0740).
  Thiosulfate <=> Sulfite. Thiosulfate + Cyanide ion <=> Sulfite + Thiocyanate (R01931, EC 2.8.1.1). Catalysed by thiosulfate/3-mercaptopyruvate sulfurtransferase: sseA (CD241_0590), sseC (CD241_1201), sseB (CD241_1991).
  D-Glucose 1-phosphate <=> UDP-glucose. UTP + D-Glucose 1-phosphate <=> Diphosphate + UDP-glucose (R00289, EC 2.7.7.9). Catalysed by UTP--glucose-1-phosphate uridylyltransferase: galU (CD241_0774).
  UDP-glucose <=> UDP-glucuronate. UDP-glucose + H2O + 2 NAD+ <=> UDP-glucuronate + 2 NADH + 2 H+ (R00286, EC 1.1.1.22). Catalysed by UDPglucose 6-dehydrogenase: CD241_2042.
  O-Phospho-L-serine <=> L-Serine. O-Phospho-L-serine + H2O <=> L-Serine + Orthophosphate (R00582, EC 3.1.3.3). Catalysed by phosphoserine phosphatase: serB (CD241_1769).
  Ethanol <=> Acetaldehyde. Ethanol + NAD+ <=> Acetaldehyde + NADH + H+ (R00754, EC 1.1.1.1). Catalysed by alcohol dehydrogenase, propanol-preferring: adhA (CD241_2007).
  D-Fructose 1-phosphate <=> Glycerone phosphate. D-Fructose 1-phosphate <=> Glycerone phosphate + D-Glyceraldehyde (R02568, EC 4.1.2.13). Catalysed by fructose-bisphosphate aldolase, class II: fda.
  alpha-D-Glucose <=> beta-D-Glucose (R01602, EC 5.1.3.3). Catalysed by aldose 1-epimerase: CD241_0920.
  beta-D-Glucose <=> beta-D-Glucose 6-phosphate. ATP + beta-D-Glucose <=> ADP + beta-D-Glucose 6-phosphate (R01600, EC 2.7.1.2). Catalysed by glucokinase: CD241_0455, glk (CD241_1555).
  beta-D-Glucose <=> beta-D-Glucose 6-phosphate. Polyphosphate + beta-D-Glucose <=> Polyphosphate + beta-D-Glucose 6-phosphate (R02187, EC 2.7.1.63). Catalysed by polyphosphate glucokinase: ppgK (CD241_1349).
  alpha-D-Glucose <=> alpha-D-Glucose 6-phosphate. ATP + alpha-D-Glucose <=> ADP + alpha-D-Glucose 6-phosphate (R01786, EC 2.7.1.2). Catalysed by glucokinase: CD241_0455, glk.
  alpha-D-Glucose <=> alpha-D-Glucose 6-phosphate. Polyphosphate + alpha-D-Glucose <=> Polyphosphate + alpha-D-Glucose 6-phosphate (R02189, EC 2.7.1.63). Catalysed by polyphosphate glucokinase: ppgK.
  D-Glucose 1-phosphate <=> alpha-D-Glucose 6-phosphate (R00959, EC 5.4.2.2). Catalysed by phosphoglucomutase: pgm (CD241_1790).
  Benzoyl phosphate <=> Benzoate. Benzoyl phosphate + H2O <=> Benzoate + Orthophosphate (R01421, EC 3.6.1.7). Catalysed by acylphosphatase: CD241_1478.
  L-Homoserine <=> O-Phospho-L-homoserine. ATP + L-Homoserine <=> ADP + O-Phospho-L-homoserine (R01771, EC 2.7.1.39). Catalysed by homoserine kinase: thrB (CD241_0946).
  O-Phospho-L-homoserine <=> L-Threonine. O-Phospho-L-homoserine + H2O <=> L-Threonine + Orthophosphate (R01466, EC 4.2.3.1). Catalysed by threonine synthase: thrC (CD241_1600).
  L-Homoserine <=> L-Aspartate 4-semialdehyde. L-Homoserine + NAD+ <=> L-Aspartate 4-semialdehyde + NADH + H+ (R01773, EC 1.1.1.3). Catalysed by homoserine dehydrogenase: hom (CD241_0945).
  L-Homoserine <=> L-Aspartate 4-semialdehyde. L-Homoserine + NADP+ <=> L-Aspartate 4-semialdehyde + NADPH + H+ (R01775, EC 1.1.1.3). Catalysed by homoserine dehydrogenase: hom.
  L-Homoserine <=> O-Succinyl-L-homoserine. Succinyl-CoA + L-Homoserine <=> CoA + O-Succinyl-L-homoserine (R01777, EC 2.3.1.46). Catalysed by homoserine O-acetyltransferase/O-succinyltransferase: metX (CD241_0562).
  (S)-Lactate <=> Pyruvate. (S)-Lactate + NAD+ <=> Pyruvate + NADH + H+ (R00703, EC 1.1.1.27). Catalysed by L-lactate dehydrogenase: ldh (CD241_0365), CD241_2145.
  N-Succinyl-LL-2,6-diaminoheptanedioate <=> LL-2,6-Diaminoheptanedioate. N-Succinyl-LL-2,6-diaminoheptanedioate + H2O <=> Succinate + LL-2,6-Diaminoheptanedioate (R02734, EC 3.5.1.18). Catalysed by succinyl-diaminopimelate desuccinylase: dapE (CD241_0890).
  LL-2,6-Diaminoheptanedioate <=> meso-2,6-Diaminoheptanedioate (R02735, EC 5.1.1.7). Catalysed by diaminopimelate epimerase: dapF (CD241_1388).
  meso-2,6-Diaminoheptanedioate <=> L-Lysine. meso-2,6-Diaminoheptanedioate <=> L-Lysine + CO2 (R00451, EC 4.1.1.20). Catalysed by diaminopimelate decarboxylase: lysA (CD241_0944).
  D-Allose 6-phosphate <=> D-Allulose 6-phosphate (R09030, EC 5.3.1.6). Catalysed by ribose 5-phosphate isomerase B: rpi.
  O-Phospho-L-serine <=> 3-Phosphonooxypyruvate. O-Phospho-L-serine + 2-Oxoglutarate <=> 3-Phosphonooxypyruvate + L-Glutamate (R04173, EC 2.6.1.52). Catalysed by phosphoserine aminotransferase: serC (CD241_0711).
  2,3,4,5-Tetrahydrodipicolinate <=> (2S,4S)-4-Hydroxy-2,3,4,5-tetrahydrodipicolinate. 2,3,4,5-Tetrahydrodipicolinate + NAD+ + H2O <=> (2S,4S)-4-Hydroxy-2,3,4,5-tetrahydrodipicolinate + NADH + H+ (R04198, EC 1.17.1.8). Catalysed by 4-hydroxy-tetrahydrodipicolinate reductase: dapB (CD241_1412).
  2,3,4,5-Tetrahydrodipicolinate <=> (2S,4S)-4-Hydroxy-2,3,4,5-tetrahydrodipicolinate. 2,3,4,5-Tetrahydrodipicolinate + NADP+ + H2O <=> (2S,4S)-4-Hydroxy-2,3,4,5-tetrahydrodipicolinate + NADPH + H+ (R04199, EC 1.17.1.8). Catalysed by 4-hydroxy-tetrahydrodipicolinate reductase: dapB.
  2,3,4,5-Tetrahydrodipicolinate <=> N-Succinyl-2-L-amino-6-oxoheptanedioate. Succinyl-CoA + 2,3,4,5-Tetrahydrodipicolinate + H2O <=> CoA + N-Succinyl-2-L-amino-6-oxoheptanedioate (R04365, EC 2.3.1.117). Catalysed by 2,3,4,5-tetrahydropyridine-2,6-dicarboxylate N-succinyltransferase: dapD (CD241_0887), CD241_0889.
  N-Succinyl-LL-2,6-diaminoheptanedioate <=> N-Succinyl-2-L-amino-6-oxoheptanedioate. N-Succinyl-LL-2,6-diaminoheptanedioate + 2-Oxoglutarate <=> N-Succinyl-2-L-amino-6-oxoheptanedioate + L-Glutamate (R04475, EC 2.6.1.17). Catalysed by acetylornithine/N-succinyldiaminopimelate aminotransferase: argD (CD241_1101).
  trans-3-Chloro-2-propene-1-ol <=> trans-3-Chloroallyl aldehyde. trans-3-Chloro-2-propene-1-ol + NAD+ <=> trans-3-Chloroallyl aldehyde + NADH + H+ (R05233, EC 1.1.1.1). Catalysed by alcohol dehydrogenase, propanol-preferring: adhA.
  cis-3-Chloro-2-propene-1-ol <=> cis-3-Chloroallyl aldehyde. cis-3-Chloro-2-propene-1-ol + NAD+ <=> cis-3-Chloroallyl aldehyde + NADH + H+ (R05234, EC 1.1.1.1). Catalysed by alcohol dehydrogenase, propanol-preferring: adhA.
  1-Hydroxymethylnaphthalene <=> 1-Naphthaldehyde. 1-Hydroxymethylnaphthalene + NAD+ <=> 1-Naphthaldehyde + NADH + H+ (R06917, EC 1.1.1.1). Catalysed by alcohol dehydrogenase, propanol-preferring: adhA.
  (2-Naphthyl)methanol <=> 2-Naphthaldehyde. (2-Naphthyl)methanol + NAD+ <=> 2-Naphthaldehyde + NADH + H+ (R06927, EC 1.1.1.1). Catalysed by alcohol dehydrogenase, propanol-preferring: adhA.
  2,4-Diamino-6-nitrotoluene <=> 2,4-Diamino-6-hydroxylaminotoluene (R08034, EC 1.12.99.6). Catalysed by hydrogenase large subunit: CD241_0612; hydrogenase small subunit: CD241_0611.
  Methanesulfonic acid <=> Sulfite. Methanesulfonic acid + Reduced FMN + Oxygen <=> FMN + Sulfite + H2O + Formaldehyde (R10206, EC 1.14.14.34, 1.14.14.5). Catalysed by FMN reductase: CD241_1383.

Modules complete in this genome
  Pentose phosphate pathway (Pentose phosphate cycle) (M00004)
  Pentose phosphate pathway, oxidative phase, glucose-6P => ribulose-5P (M00006)
  Pentose phosphate pathway, non-oxidative phase, fructose-6P => ribose-5P (M00007)
  Phosphate acetyltransferase-acetate kinase pathway, acetyl-CoA => acetate (M00579)
  CAM (Crassulacean acid metabolism), dark (M00168)

Related pathways
  Glycolysis / Gluconeogenesis; Citrate cycle (TCA cycle); Pentose phosphate pathway; Fructose and mannose metabolism; Ascorbate and aldarate metabolism; Purine metabolism; Glycine, serine and threonine metabolism; Lysine biosynthesis; Lysine degradation; Tyrosine metabolism; Phenylalanine metabolism; Inositol phosphate metabolism; Pyruvate metabolism; Chloroalkane and chloroalkene degradation; Naphthalene degradation; Glyoxylate and dicarboxylate metabolism; Methane metabolism; Carbon fixation by Calvin cycle; Other carbon fixation pathways; Vitamin B6 metabolism; Nicotinate and nicotinamide metabolism; Nitrogen metabolism; Sulfur metabolism
